AGORA2 Pseudomonas fluorescens PfO 1: Citric acid cycle
Organism: Pseudomonas fluorescens PfO 1
23 reactions and 25 genes.
Reactions are grouped by the subsystem they have in other AGORA2 strains.

reaction | equation | compartment | EC | gene rule | PMID
succinate dehyrdogenase | Flavin adenine dinucleotide reduced + Ubiquinone-8 <=> Flavin adenine dinucleotide oxidized + Ubiquinol-8 | cytoplasm | 1.3.99.1 | (g.353.peg.654 and g.353.peg.661) or g.353.peg.248 or g.353.peg.827 | -
3-Carboxy-1-hydroxypropyl-ThPP:lipoamide | 3-Carboxy-1-hydroxypropyl-ThPP + lipoamide <=> S-Succinyldihydrolipoamide + Thiamine diphosphate | cytoplasm | 1.2.4.2 | 205922.5.1644_11.peg or 205922.5.1645_12.peg or 205922.5.1646_13.peg | -
2-oxoglutarate dehydrogenase | 2-Oxoglutarate + proton + Thiamine diphosphate => 3-Carboxy-1-hydroxypropyl-ThPP + Carbon dioxide | cytoplasm | 1.2.4.2 | 205922.5.1644_11.peg or 205922.5.1645_12.peg or 205922.5.1646_13.peg | -
aconitase (half-reaction A, Citrate hydro-lyase) | Citrate <=> cis-Aconitate + Water | cytoplasm | 4.2.1.3 | g.353.peg.2031 or (g.353.peg.3229 and g.353.peg.2031) | -
aconitase (half-reaction B, Isocitrate hydro-lyase) | cis-Aconitate + Water <=> Isocitrate | cytoplasm | 4.2.1.3 | g.353.peg.2031 or (g.353.peg.3229 and g.353.peg.2031) | -
Isocitrate Dehydrogenase (NADP) | Isocitrate + Nicotinamide adenine dinucleotide phosphate => 2-Oxoglutarate + Carbon dioxide + Nicotinamide adenine dinucleotide phosphate - reduced | cytoplasm | 1.1.1.42 | 205922.5.3588_7.peg or 205922.5.3589_10.peg or 205922.5.3589_10.peg | -
Isocitrate lyase | Isocitrate => glyoxylate + Succinate | cytoplasm | 4.1.3.1 | 205922.5.3598_41.peg | -
succinate dehydrogenase | Flavin adenine dinucleotide oxidized + Succinate => Flavin adenine dinucleotide reduced + Fumarate | cytoplasm | - | - | -
fumarate reductase | Fumarate + Ubiquinol-8 => Ubiquinone-8 + Succinate | cytoplasm | 1.3.99.1 | - | -
succinate dehydrogenase (irreversible) | Ubiquinone-8 + Succinate => Fumarate + Ubiquinol-8 | cytoplasm | 1.3.5.2 | 205922.5.1640_29.peg or 205922.5.1641_33.peg | -
Fumarase | Fumarate + Water <=> L-malate | cytoplasm | 4.2.1.2 | 205922.5.4093_36.peg or 205922.5.4457_34.peg or 205922.5.861_36.peg | -
(S)-Malate:FAD oxidoreductase, irreversible | Flavin adenine dinucleotide oxidized + L-malate => Flavin adenine dinucleotide reduced + Oxaloacetate | cytoplasm | - | g.353.peg.3758 or g.353.peg.378 | -
citrate synthase | Acetyl-CoA + Water + Oxaloacetate => Citrate + Coenzyme A + proton | cytoplasm | 2.3.3.1, 2.3.3.16, 2.3.3.3 | - | -
Citrate Lyase | Citrate => Acetate + Oxaloacetate | cytoplasm | 4.1.3.6 | - | -
Malate Dehydrogenase | L-malate + Nicotinamide adenine dinucleotide <=> proton + Nicotinamide adenine dinucleotide - reduced + Oxaloacetate | cytoplasm | 1.1.1.299, 1.1.1.37 | - | -
ITP oxaloacetate carboxy lyase adding ITP phosphoenolpyruvate forming, irreversible | ITP(3-) + Oxaloacetate => Carbon dioxide + IDP(3-) + Phosphoenolpyruvate | cytoplasm | - | g.353.peg.3032 | -
Oxaloacetate synthase, reversible | Citrate + Coenzyme A + proton <=> Acetyl-CoA + Water + Oxaloacetate | cytoplasm | 2.3.3.1, 2.3.3.3, 4.1.3.7 | 205922.5.1639.peg | -
phosphoenolpyruvate carboxykinase | ATP + Oxaloacetate => ADP + Carbon dioxide + Phosphoenolpyruvate | cytoplasm | 4.1.1.49 | 205922.5.267_20.peg | -
Malate dehydrogenase (ubiquinone 8 as acceptor) | L-malate + Ubiquinone-8 => Oxaloacetate + Ubiquinol-8 | cytoplasm | 1.1.5.4 | 205922.5.2136_40.peg | -
Malate dehydrogenase (menaquinone 8 as acceptor) | L-malate + Menaquinone 8 => Menaquinol 8 + Oxaloacetate | cytoplasm | 1.1.5.4 | 205922.5.2136_40.peg | -
succinate dehydrogenase (irreversible) (menaquinone8) | Menaquinone 8 + Succinate => Fumarate + Menaquinol 8 | cytoplasm | - | 205922.5.1640_29.peg or 205922.5.1641_33.peg | -
succinyl-CoA synthetase (ADP-forming) | ATP + Coenzyme A + Succinate <=> ADP + hydrogenphosphate + Succinyl-CoA | cytoplasm | 6.2.1.5 | 205922.5.1647_21.peg or 205922.5.1648_20.peg | -
succinyl-CoA:enzyme N6-(dihydrolipoyl)lysine S-succinyltransferase, irreversible | dihydrolipoamide + Succinyl-CoA => S-Succinyldihydrolipoamide + Coenzyme A | cytoplasm | - | 205922.5.1644_11.peg or 205922.5.1645_12.peg or 205922.5.1646_13.peg | -

Genes: 205922.5.1644_11.peg, 205922.5.1645_12.peg, 205922.5.1646_13.peg, g.353.peg.2031, g.353.peg.3229, 205922.5.4093_36.peg, 205922.5.4457_34.peg, 205922.5.861_36.peg, 205922.5.3588_7.peg, 205922.5.3589_10.peg, 205922.5.3598_41.peg, g.353.peg.3758, g.353.peg.378, 205922.5.2136_40.peg, g.353.peg.3032, 205922.5.1639.peg, 205922.5.267_20.peg, g.353.peg.654, g.353.peg.661, g.353.peg.248, g.353.peg.827, 205922.5.1640_29.peg, 205922.5.1641_33.peg, 205922.5.1647_21.peg, 205922.5.1648_20.peg